Chalmers_halov2 (helloftroy/PhD-Programs), a genome-scale metabolic model of an organism or community that the file does not name: subsystems with one or two reactions (part 2 of 3)
The model file names no subsystems; reactions are grouped by the subsystem or pathway that their identifiers have in BiGG, VMH, KEGG or MetaCyc, so a group may be only a fragment of its pathway.

bis(tungstenpterin) cofactor biosynthesis
- ATP [cytosol] + H2O [cytosol] + Tungstate [periplasm] → ADP [cytosol] + Phosphate [cytosol] + H+ [cytosol] + Tungstate [cytosol]. Tungstate transport via ABC system (periplasm), encoded by TD01GL003011 and TD01GL003012 and TD01GL003013.

ATP biosynthesis
- ADP [cytosol] + Phosphate [cytosol] + 4 H+ [periplasm] ⇌ ATP [cytosol] + H2O [cytosol] + 3 H+ [cytosol]. ATP synthase (four protons for one ATP) (periplasm), encoded by TD01GL003778 and TD01GL003779 and TD01GL003780 and TD01GL003781 and TD01GL003782 and TD01GL003783 and TD01GL003784 and TD01GL003785.

nicotine biosynthesis
- L-Aspartate + O2 → Hydrogen peroxide + Iminoaspartate + H+ in the cytosol. L-aspartate oxidase, encoded by TD01GL001260.
- Dihydroxyacetone phosphate + Iminoaspartate → 2 H2O + Phosphate + Quinolinate in the cytosol. Quinolinate synthase, encoded by TD01GL003092.

NAD de novo biosynthesis IV (anaerobic)
- Fumarate + L-Aspartate → Iminoaspartate + H+ + Succinate in the cytosol. L-aspartate oxidase, encoded by TD01GL001260.

gamma-glutamyl cycle
- H2O + Cys Gly → L-Cysteine + Glycine in the cytosol. Alanyl aminopeptidase (cys-gly), encoded by TD01GL002368 or TD01GL003160 or TD01GL000591.
- 5-oxo-L-proline + ATP + 2 H2O → ADP + L-Glutamate + H+ + phosphate in the cytosol. 5-oxoprolinase;5-oxo-L-prolinase, encoded by TD01GL003440 or TD01GL003439 or TD01GL003438.

muropeptide degradation
- H2O + L-alanine-L-glutamate → L-Glutamate + L-Alanine in the cytosol. L-alanyl-gamma-L-glutamate peptidase, encoded by TD01GL003160.

adenosylcobalamin salvage from cobalamin
- ATP + Cob(I)alamin + H+ ⇌ Adenosylcobalamin + Inorganic triphosphate in the cytosol. Cob(I)alamin adenosyltransferase, encoded by TD01GL002370.
- 2 CPD-20904 + Reduced-Flavoproteins → 2 CPD-20905 + Oxidized-Flavoproteins + 2 H+ in the cytosol. cob(II)alamin reductase, encoded by TD01GL002016.

suberin monomers biosynthesis
- H2O + Palmitoyl-CoA (n-C16:0CoA) → Coenzyme A + Hexadecanoate (n-C16:0) + H+ in the cytosol. Fatty-acid-CoA thioesterase (hexadecanoate), encoded by TD01GL003102.

stearate biosynthesis I (animals and fungi)
- H2O + Stearoyl-CoA (n-C18:0CoA) → Coenzyme A + H+ + Octadecanoate (n-C18:0) in the cytosol. Fatty-acid-CoA thioesterase (octadecanoate), encoded by TD01GL003102.

Methane metabolism
- Nicotinamide adenine dinucleotide + Hydroxymethylglutathione ⇌ S-Formylglutathione + Nicotinamide adenine dinucleotide - reduced + H+ in the cytosol. Formaldehyde dehydrogenase, encoded by TD01GL002898.

1,2-propanediol biosynthesis from lactate (engineered)
- D-Lactaldehyde + Nicotinamide adenine dinucleotide phosphate - reduced + H+ → (R)-Propane-1,2-diol + Nicotinamide adenine dinucleotide phosphate in the cytosol. Propane-1,2-diol:NADP+ 1-oxidoreductase, encoded by TD01GL002741.
- L-Lactaldehyde + Nicotinamide adenine dinucleotide phosphate - reduced + H+ → Nicotinamide adenine dinucleotide phosphate + (S)-Propane-1,2-diol in the cytosol. (S)-lactaldehyde reductase, encoded by TD01GL002741.

D-gluconate degradation
- ATP + D-Gluconate → ADP + 6-Phospho-D-gluconate + H+ in the cytosol. Gluconokinase, encoded by TD01GL001009.

L-glutamate biosynthesis III
- H2O + L-Glutamate + Nicotinamide adenine dinucleotide phosphate ⇌ 2-Oxoglutarate + Ammonium + Nicotinamide adenine dinucleotide phosphate - reduced + H+ in the cytosol. Glutamate dehydrogenase (NADP), encoded by (TD01GL000729 and TD01GL000730) or TD01GL002480.

ammonia assimilation cycle III
- 2-Oxoglutarate + L-Glutamine + Nicotinamide adenine dinucleotide phosphate - reduced + H+ → 2 L-Glutamate + Nicotinamide adenine dinucleotide phosphate in the cytosol. Glutamate synthase (NADPH), encoded by TD01GL000729 and TD01GL000730.
- Ammonium + ATP + L-Glutamate → ADP + Phosphate + L-Glutamine + H+ in the cytosol. Glutamine synthetase, encoded by TD01GL000237.

Alanine and Aspartate Metabolism
- H2O + D-Alanine + Flavin adenine dinucleotide oxidized → Ammonium + Flavin adenine dinucleotide reduced + Pyruvate in the cytosol. D-Amino acid dehydrogenase (EC 1.4.99.1), encoded by TD01GL003398.

L-threonine degradation V
- L-Threonine → 2-Oxobutanoate + Ammonium in the cytosol. L-threonine deaminase, encoded by TD01GL000021.

L-selenocysteine biosynthesis II (archaea and eukaryotes)
- ATP + H2O + Selenide → AMP + Phosphate + Selenophosphate in the cytosol. Selenophosphate synthase, encoded by TD01GL003193.
- ATP + L-Serine + ALA-tRNAs → AMP + L-seryl-SEC-tRNAs + Diphosphate in the cytosol. L-serine:tRNASec ligase (AMP-forming);seryl-tRNAsec synthetase, encoded by TD01GL001241.

reductive TCA cycle I
- ATP + Coenzyme A + Succinate ⇌ ADP + Phosphate + Succinyl-CoA in the cytosol. Succinyl-CoA synthetase (ADP-forming), encoded by TD01GL001061 and TD01GL001062.

polymyxin resistance
- UDP-4-keto-pyranose + L-Glutamate ⇌ 2-Oxoglutarate + Uridine 5''-diphospho-{beta}-4-deoxy-4-amino-L-arabinose in the cytosol. UDP-4''-ketopentose:UDP-4-amino-4-deoxy-L-arabinose aminotransferase, encoded by TD01GL003259.

Lipid A-core biosynthesis (E. coli K-12)
- ADP-L-glycero-D-manno-heptose + Heptosyl-kdo2-lipidA → ADP + Heptosyl-heptosyl-kdo2-lipidA + H+ in the cytosol. Heptosyltransferase II (LPS core synthesis), encoded by TD01GL000010.

D-galactonate degradation
- D-Galactonate → 2-Dehydro-3-deoxy-D-gluconate + H2O in the cytosol. Galactonate dehydratase, encoded by TD01GL003512.

Biotin metabolism
- Enoylglutaryl-[acyl-carrier protein] methyl ester + Nicotinamide adenine dinucleotide phosphate - reduced + H+ → Glutaryl-[acyl-carrier protein] methyl ester + Nicotinamide adenine dinucleotide phosphate in the cytosol. Enoylglutaryl-[ACP] methyl ester reductase, encoded by TD01GL002067.
- Enoylpimeloyl-[acyl-carrier protein] methyl ester + Nicotinamide adenine dinucleotide phosphate - reduced + H+ → Nicotinamide adenine dinucleotide phosphate + Pimeloyl-[acyl-carrier protein] methyl ester in the cytosol. Enoylpimeloyl-[ACP] methyl ester reductase, encoded by TD01GL002067.

formaldehyde oxidation II (glutathione-dependent)
- H2O + S-Formylglutathione → Formate + Reduced glutathione + H+ in the cytosol. S-Formylglutathione hydralase, encoded by TD01GL002897.

reactive oxygen species degradation
- 2 Reduced glutathione + Hydrogen peroxide → 2 H2O + Oxidized glutathione in the cytosol. Glutathione peridoxase, encoded by TD01GL002792.

Citrate cycle (TCA cycle)
- Cis-Aconitate + H2O ⇌ Isocitrate in the cytosol. Aconitase (half-reaction B, Isocitrate hydro-lyase), encoded by TD01GL003213 or TD01GL001686.

glutathione degradation (DUG pathway-yeast)
- H2O + Reduced glutathione → Cys Gly + L-Glutamate in the periplasm. Glutathione hydralase (periplasmic), encoded by TD01GL000328.

L-galactonate degradation
- L-Galactonate + Nicotinamide adenine dinucleotide → D-Tagaturonate + Nicotinamide adenine dinucleotide - reduced + H+ in the cytosol. L-galactonate oxidoreductase, encoded by TD01GL001535.

preQ0 biosynthesis
- Ammonium + ATP + 7-deaza-7-carboxyguanine → 7-cyano-7-carbaguanine + ADP + H2O + Phosphate + H+ in the cytosol. 7-cyano-7-carbaguanine synthase, encoded by TD01GL001692.

uracil degradation III
- H2O + Ureidoacrylate peracid → Carbamate + Peroxyaminoacrylate + H+ in the cytosol. Peroxyureidoacrylate hydrolase, encoded by TD01GL002160.

chitin derivatives degradation
- N,N'-diacetylchitobiose [extracellular space] ⇌ N,N'-diacetylchitobiose [periplasm]. Chitobiose transport via diffusion (extracellular to periplasm), encoded by TD01GL001073.
- ATP + GLUM → ADP + D-Glucosamine 6-phosphate + H+ in the cytosol. glucosamine kinase, encoded by TD01GL001443.

4-aminobutanoate degradation V
- Nicotinamide adenine dinucleotide - reduced + H+ + Succinic semialdehyde ⇌ Gamma-hydroxybutyrate + Nicotinamide adenine dinucleotide in the cytosol. Gamma-hydroxybutyrate dehydrogenase (NADH), encoded by TD01GL002193.

Methylglyoxal Metabolism
- Methylglyoxal + Nicotinamide adenine dinucleotide - reduced + H+ → Acetol cytosol + Nicotinamide adenine dinucleotide in the cytosol. Aldose reductase (methylglyoxal) (nadh), encoded by TD01GL001819.

Methionine Metabolism
- Acetyl-CoA + L-Methionine ⇌ Coenzyme A + H+ + N-Acetylmethionine in the cytosol. L-amino acid N-acyltransferase, encoded by TD01GL000873.

glycerophosphodiester degradation
- H2O + Glycerophosphodiesters → Alcohols + Glycerol 3-phosphate + H+ in the cytosol. glycerophosphodiester phosphodiesterase;phosphatidylglycerol phospholipase C;glycerophosphoryl diester phosphodiesterase;glycerophosphodiesterase, encoded by TD01GL002732.

incomplete reductive TCA cycle
- ATP + hydrogencarbonate + Pyruvate → ADP + Oxaloacetate + H+ + phosphate in the cytosol. pyruvate carboxylase, encoded by TD01GL000745.

gallate degradation II
- H2O + 2-pyrone-4,6-dicarboxylate → (1E)-4-oxobut-1-ene-1,2,4-tricarboxylate + H+ in the cytosol. 2-pyrone-4,6-dicarboxylate hydrolase, encoded by TD01GL001237.

5-(methoxycarbonylmethoxy)uridine biosynthesis
- 5-oxyacetylU34-tRNA + S-Adenosyl-L-methionine → 5-methoxycarbonylmethoxyU34-tRNA + S-Adenosyl-L-homocysteine in the cytosol. tRNA cmo5U34 methyltransferase, encoded by TD01GL002425.

autoinducer CAI-1 biosynthesis
- tridecane-3,4-dione + Nicotinamide adenine dinucleotide phosphate - reduced + H+ → CAI-1 + Nicotinamide adenine dinucleotide phosphate in the cytosol. CAI-1 synthase, encoded by TD01GL001871.

superpathway of L-cysteine biosynthesis (fungi)
- H2O + L-Cystathionine → ammonium + L-Homocysteine + Pyruvate in the cytosol. cystathionine beta-lyase;L-cystathionine beta-lyase, encoded by TD01GL000406.

L-arginine degradation (Stickland reaction)
- L-Proline ⇌ D-proline in the cytosol. proline racemase, encoded by TD01GL002750.

L-cysteine biosynthesis VII (from S-sulfo-L-cysteine)
- O-Acetyl-L-serine + Thiosulfate ⇌ Acetate + H+ + S-sulfo-L-cysteine in the cytosol. S-sulfo-L-cysteine synthase;S-sulfocysteine synthase, encoded by TD01GL002222.
- Red-Glutaredoxins + S-sulfo-L-cysteine → L-Cysteine + Ox-Glutaredoxins + H+ + sulfite in the cytosol. S-sulfo-L-cysteine reductase, encoded by TD01GL001908.

proline to cytochrome bo oxidase electron transfer
- L-Proline + UQ → 1-Pyrroline-5-carboxylate + H+ + UQH2 in the cytosol. proline dehydrogenase, encoded by TD01GL001349 or TD01GL001351.

L-arginine degradation VIII (arginine oxidase pathway)
- H2O + 4-guanidinobutyraldehyde + Nicotinamide adenine dinucleotide → 4-guanidinobutanoate + Nicotinamide adenine dinucleotide - reduced + 2 H+ in the cytosol. 4-guanidinobutyraldehyde dehydrogenase, encoded by TD01GL003376 or TD01GL003388.
- H2O + 4-guanidinobutanoate → 4-Aminobutanoate + Urea in the cytosol. guanidinobutyrase;guanidinobutyrate amidinohydrolase, encoded by TD01GL003291.

(R)- and (S)-3-hydroxybutanoate biosynthesis (engineered)
- H2O + (3R)-3-hydroxybutanoyl-CoA → Coenzyme A + (R)-3-hydroxybutanoate + H+ in the cytosol. (R)-3-hydroxybutanoyl-CoA thioesterase, encoded by TD01GL003102.
- H2O + (S)-3-Hydroxybutanoyl-CoA → Coenzyme A + (S)-3-hydroxybutanoate + H+ in the cytosol. (S)-3-hydroxybutanoyl-CoA thioesterase, encoded by TD01GL003102.

staphyloxanthin biosynthesis
- H2O + 4,4'-diaponeurosporenal + Nicotinamide adenine dinucleotide → 4,4'-diaponeurosporenoate + Nicotinamide adenine dinucleotide - reduced + 2 H+ in the cytosol. 4,4'-diaponeurosporenal dehydrogenase, encoded by TD01GL002933.

Novobiocin biosynthesis
- DTDP-4-dehydro-6-deoxy-L-mannose + S-Adenosyl-L-methionine → S-Adenosyl-L-homocysteine + dTDP-4-dehydro-5-methyl-beta-L-rhamnose + H+ in the cytosol. dTDP-4-dehydro-beta-L-rhamnose C5-methyltransferase, encoded by TD01GL003260.

D-sorbitol degradation I
- Nicotinamide adenine dinucleotide + D-sorbitol ⇌ D-Fructose + Nicotinamide adenine dinucleotide - reduced + H+ in the cytosol. D-sorbitol dehydrogenase;L-sorbitol dehydrogenase, encoded by TD01GL001535.

D-serine metabolism
- L-Serine ⇌ D-Serine in the cytosol. serine racemase, encoded by TD01GL002444.

pyruvate fermentation to butanol I
- butan-1-ol + Nicotinamide adenine dinucleotide phosphate ⇌ 1-butanal + Nicotinamide adenine dinucleotide phosphate - reduced + H+ in the cytosol. butanal reductase;butanol dehydrogenase;butanal reducatase, encoded by TD01GL000777.

3-hydroxy-L-homotyrosine biosynthesis
- Acetyl-CoA + H2O + 3-(4-Hydroxyphenyl)pyruvate → Coenzyme A + 2-(4-hydroxybenzyl)-malate + H+ in the cytosol. 2-(4-hydroxybenzyl)-malate synthase, encoded by TD01GL002939 or TD01GL002390.

N-end rule pathway II (prokaryotic)
- Charged-LEU-tRNAs + (2S)-2-ammonio-3-carboxylatopropanoyl → LEU-tRNAs + L-leucyl-L-aspartyl-[protein] + H+ in the cytosol. leucylD,E-transferase, encoded by TD01GL001111.
- Charged-LEU-tRNAs + (2S)-2-ammonio-4-carboxylatobutanoyl → LEU-tRNAs + L-leucyl-L-glutamyl-[protein] + H+ in the cytosol. leucylD,E-transferase, encoded by TD01GL001111.

3-methylthiopropanoate biosynthesis
- 1,2-dihydroxy-5-(methylsulfanyl)pent-1-en-3-one + O2 → carbon monoxide + 3-(methylsulfanyl)propanoate + formate + H+ in the cytosol. acireductone dioxygenase [nickel(II)-requiring];1,2-dihydroxy-5-(methylthio)pent-1-en-3-one:oxygen oxidoreductase (formate- and CO-forming), encoded by TD01GL003305.

phosphatidate metabolism, as a signaling molecule
- ATP + 1,2-Diacyl-sn-glycerol → ADP + 1-acyl-2-hexadecenoyl-sn-glycero-3-phosphate + H+ in the cytosol. diacylglycerol kinase, encoded by TD01GL003137.

L-lysine biosynthesis IV
- 2-Oxoglutarate + L-2-aminoadipate ⇌ 2-oxoadipate + L-Glutamate in the cytosol. alpha-aminoadipate aminotransferase;2-aminoadipatee:2-oxoglutarate aminotransferase;2-aminoadipate-2-oxoglutarate aminotransferase;L-2-aminoadipate aminotransferase, encoded by TD01GL000862 or TD01GL003358 or TD01GL003354 or TD01GL003488.

phenazine-1-carboxylate biosynthesis
- (5S,6S)-6-amino-5-hydroxycyclohexa-1,3-diene-1-carboxylate → (1R,6S)-6-amino-5-oxocyclohex-2-ene-1-carboxylate in the cytosol. trans-2,3-dihydro-3-hydroxy-anthranilate isomerase, encoded by TD01GL003359.

Butanoate metabolism
- ATP + butanoate + Coenzyme A → AMP + Butanoyl-CoA + Diphosphate in the cytosol. butanoate-CoA ligase, encoded by TD01GL000570.

xylitol degradation
- Nicotinamide adenine dinucleotide + xylitol ⇌ D-Xylulose + Nicotinamide adenine dinucleotide - reduced + H+ in the cytosol. NAD-dependent xylitol dehydrogenase;NAD-xylitol dehydrogenase;NAD+-dependent xylitol dehydrogenase, encoded by TD01GL001535.

10,13-epoxy-11-methyl-octadecadienoate biosynthesis
- S-Adenosyl-L-methionine + Vaccenoyl-Lipid → S-Adenosyl-L-homocysteine + E-11-methyl-12-octadec-12-enoate-lipid + H+ in the cytosol. cis-vaccenate 11-methyltransferase, encoded by TD01GL000151.
- an oxidized electron carrier + E-11-methyl-12-octadec-12-enoate-lipid + O2 → H2O + A(H2) + a [glycerolipid]-10,13-epoxy-11-methyl-octadecadienoate in the cytosol. (E)-11-methyl-12-octadec-12-enoate hydroxylase/cyclase, encoded by TD01GL000153.

guanylyl molybdenum cofactor biosynthesis
- MoO2-molybdopterin cofactor + GTP + H+ → guanylyl molybdenum cofactor + Diphosphate in the cytosol. molybdenum cofactor guanylyltransferase, encoded by TD01GL003337.

bisucaberin biosynthesis
- ATP + 2 N-hydroxy-N-succinylcadaverine → AMP + pre-bisucaberin + Diphosphate + H+ in the cytosol. pre-bisucaberin synthetase, encoded by TD01GL003570.
- ATP + pre-bisucaberin → AMP + bisucaberin + Diphosphate + H+ in the cytosol. pre-bisucaberin cyclase, encoded by TD01GL003570.

arabidopyrone biosynthesis
- caffealdehyde + O2 → (2E,4Z,5E)-2-hydroxy-7-oxo-(2-oxoethylidene)hepta-2,5-dienoate + H+ in the cytosol. caffealdehyde 4,5-ring cleavage dioxygenase, encoded by TD01GL000217.
- caffealdehyde + O2 → (2E,4Z,6E)-5-formyl-2-hydroxy-8-oxoocta-2,4,6-trienoate + H+ in the cytosol. caffealdehyde 2,3-ring cleavage dioxygenase, encoded by TD01GL000217.

coenzyme B/coenzyme M regeneration I (methanophenazine-dependent)
- CoB-CoM heterodisulfide + dihydromethanophenazine → coenzyme B + methanophenazine + coenzyme M in the cytosol. CoB-CoM heterodisulfide reductase, encoded by TD01GL000413.

N-acetyl-D-galactosamine degradation
- H2O + N-acetyl-D-galactosamine 6-phosphate → Acetate + D-Galactosamine 6-phosphate in the cytosol. N-acetylgalactosamine-6-phosphate deacetylase;N-acetylglucosamine-6-phosphate deacetylase, encoded by TD01GL001069.

acyl-CoA hydrolysis
- H2O + Saturated-Fatty-Acyl-CoA → Coenzyme A + CPD66-39 + H+ in the cytosol. Acyl-coenzyme A thioesterase 8;Acyl-coenzyme A thioesterase 9, mitochondrial;acyl-CoA thioesterase;Cytosolic acyl coenzyme A thioester hydrolase, encoded by TD01GL002597.

2-aminoethylphosphonate degradation I
- (2-aminoethyl)phosphonate + Pyruvate ⇌ phosphonoacetaldehyde + L-Alanine in the cytosol. 2-aminoethylphosphonate aminotransferase, encoded by TD01GL003426.
- H2O + phosphonoacetaldehyde ⇌ Acetaldehyde + H+ + phosphate in the cytosol. phosphonoacetaldehyde hydrolase, encoded by TD01GL003425.

curcumin degradation
- curcumin + Nicotinamide adenine dinucleotide phosphate - reduced + H+ → dihydrocurcumin + Nicotinamide adenine dinucleotide phosphate in the cytosol. NADPH-dependent curcumin reductase, encoded by TD01GL000837 or TD01GL000845.
- dihydrocurcumin + Nicotinamide adenine dinucleotide phosphate - reduced + H+ → tetrahydrocurcumin + Nicotinamide adenine dinucleotide phosphate in the cytosol. NADPH-dependent dihydrocurcumin reductase, encoded by TD01GL000837 or TD01GL000845.

NADH repair (prokaryotes)
- ADP + (S)-NADHX → AMP + Nicotinamide adenine dinucleotide - reduced + H+ + phosphate in the cytosol. (S)-NADHX dehydratase, encoded by TD01GL002381.

sulfoquinovosyl diacylglycerol biosynthesis
- 1,2-Diacyl-sn-glycerol + UDP-alpha-D-sulfoquinovopyranose → H+ + SULFOQUINOVOSYLDIACYLGLYCEROL + UDP in the cytosol. UDP-sulfoquinovose:DAG sulfoquinovosyltransferase;sulfoquinovosyldiacylglycerol synthase, encoded by TD01GL000249.

monoacylglycerol metabolism (yeast)
- 1-oleoyl-sn-glycerol + H2O → Glycerol + Octadecenoate (n-C18:1) + H+ in the cytosol. 1-oleoylglycerol lipase, encoded by TD01GL001818.

biotin biosynthesis II
- pimeloyl-CoA + L-Alanine + H+ → 8-Amino-7-oxononanoate + CO2 + Coenzyme A in the cytosol. 8-amino-7-oxononanoate synthase, encoded by TD01GL000626.
- 8-Amino-7-oxononanoate + L-Lysine ⇌ (S)-2-amino-6-oxohexanoate + 7,8-Diaminononanoate in the cytosol. lysine--8-amino-7-oxononanoate transaminase, encoded by TD01GL000279.

superpathway of CDP-glucose-derived O-antigen building blocks biosynthesis
- CTP + alpha-D-glucopyranose 1-phosphate + H+ ⇌ CDP-alpha-D-glucose + Diphosphate in the cytosol. alpha-D-glucose-1-phosphate cytidylyltransferase, encoded by TD01GL003263.
- CDP-alpha-D-glucose → H2O + CDP-4-dehydro-6-deoxy-alpha-D-glucose in the cytosol. CDP-D-glucose-4,6-dehydratase, encoded by TD01GL003262.

oleate beta-oxidation (thioesterase-dependent, yeast)
- H2O + (3E,5Z)-tetradeca-3,5-dienoyl-CoA → Coenzyme A + (3E,5Z)-tetradecadienoate + H+ in the cytosol. Cytosolic acyl coenzyme A thioester hydrolase;acyl-CoA thioesterase, encoded by TD01GL002008.

5-methylbenzimidazolyl adenosylcobamide biosynthesis from adenosylcobinamide-GDP
- 5-methylbenzimidazole + Nicotinate D-ribonucleotide → 5-methylbenzimidazole ribotide phosphate + Nicotinate + H+ in the cytosol. icotinate-nucleotide--benzimidazole phosphoribosyltransferase, encoded by TD01GL001445.

C5-Branched dibasic acid metabolism
- (S)-citramalate + Succinyl-CoA ⇌ (3S)-citramalyl-CoA + Succinate in the cytosol. succinatemdashcitramalate CoA-transferase, encoded by TD01GL003287.

L-tyrosine degradation I
- homogentisate + O2 → 4-maleyl-acetoacetate + H+ in the cytosol. homogentisate oxygenase;homogentisate 1,2-dioxygenase;homogentisate dioxygenase, encoded by TD01GL003549.

lyngbyatoxin biosynthesis
- lyngbyatoxin A + Nicotinamide adenine dinucleotide phosphate - reduced + O2 + H+ → H2O + lyngbyatoxin C + Nicotinamide adenine dinucleotide phosphate in the cytosol. lyngbyatoxin A monooxygenase, encoded by TD01GL000572.
- lyngbyatoxin A + Nicotinamide adenine dinucleotide phosphate - reduced + O2 + H+ → H2O + lyngbyatoxin B + Nicotinamide adenine dinucleotide phosphate in the cytosol. lyngbyatoxin A monooxygenase, encoded by TD01GL000572.

aliphatic glucosinolate biosynthesis, side chain elongation cycle
- Amino-Acids-20 + 6-(methylsulfanyl)-2-oxohexanoate ⇌ 2-Oxo-carboxylates + L-dihomomethionine in the cytosol. 2-oxo-6-methylthiohexanoate aminotransferase, encoded by TD01GL000590.

octane oxidation
- ATP + Coenzyme A + Octanoate (n-C8:0) → AMP + Octanoyl-CoA (n-C8:0CoA) + Diphosphate in the cytosol. acyl-CoA synthetase;short chain fatty acid CoA ligase;octanoyl-CoA synthetase, encoded by TD01GL001319.

phosphatidylcholine biosynthesis VI
- CDP-DAG + Choline → CMP + Lecithin + H+ in the cytosol. phosphatidylcholine synthase, encoded by TD01GL003357.

adenosine nucleotides degradation III
- AMP + H2O → Adenine + ribose-5-phosphate in the cytosol. AMP nucleosidase, encoded by TD01GL001920.

urea degradation II
- H2O + 2 H+ + Urea ⇌ 2 ammonium + CO2 in the cytosol. urease, encoded by TD01GL003594 or TD01GL003593 or TD01GL003592.

L-alanine degradation IV
- H2O + L-Alanine + Nicotinamide adenine dinucleotide → ammonium + Nicotinamide adenine dinucleotide - reduced + H+ + Pyruvate in the cytosol. alanine dehydrogenase;L-alanine dehydrogenase, encoded by TD01GL000513.

traumatin and (Z)-3-hexen-1-yl acetate biosynthesis
- Nicotinamide adenine dinucleotide phosphate - reduced + H+ + (E)-2-hexenal → Nicotinamide adenine dinucleotide phosphate + (E)-2-hexenol in the cytosol. trans-2-hexenal reductase;trans-hexenal reductase;trans-2-hexenal reducatase, encoded by TD01GL000777.

sulfoquinovosyl diacylglycerides and sulfoquinovosyl glycerol degradation
- H2O + 1-(6-sulfo-alpha-D-quinovosyl)glycerol → 6-sulfo-alpha-D-quinovose + Glycerol in the cytosol. sulfoquinovosidase, encoded by TD01GL002083.
- H2O + SULFOQUINOVOSYLDIACYLGLYCEROL → 1,2-Diacyl-sn-glycerol + 6-sulfo-alpha-D-quinovose in the cytosol. sulfoquinovosidase, encoded by TD01GL002083.

methylarsonous acid detoxification II
- methylarsonite + Nicotinamide adenine dinucleotide phosphate - reduced + O2 → H2O + methylarsonate + Nicotinamide adenine dinucleotide phosphate in the cytosol. methylarsenite oxide oxygenase, encoded by TD01GL001297.

N-end rule pathway I (prokaryotic)
- Charged-LEU-tRNAs + (2S)-2,6-diammoniohexanoyl → L-leucyl-L-lysyl-Protein + LEU-tRNAs + H+ in the cytosol. leucyl-tRNAmdashprotein transferase, encoded by TD01GL001112.
- Charged-LEU-tRNAs + (2S)-5-{[amino(iminio)methyl]amino}-2-ammoniopentanoyl → L-leucyl-L-arginyl-Protein + LEU-tRNAs + H+ in the cytosol. leucyl-tRNAmdashprotein transferase, encoded by TD01GL001112.

dissimilatory sulfate reduction I (to hydrogen sufide))
- ATP + H+ + sulfate ⇌ Adenosine 5'-phosphosulfate + Diphosphate in the cytosol. sulfate adenylyltransferase;ATP sulfurylase, encoded by TD01GL002496 or TD01GL002416 or TD01GL002497 or TD01GL002415.

NADH repair
- (R)-NADHX → (S)-NADHX in the cytosol. NADHX epimerase, encoded by TD01GL002381.

isopropanol biosynthesis (engineered)
- Acetoacetyl-CoA + H2O → Acetoacetate + Coenzyme A + H+ in the cytosol. acetoacetyl-CoA transferase, encoded by TD01GL000277.

L-glutamate degradation V (via hydroxyglutarate)
- Nicotinamide adenine dinucleotide + (R)-2-hydroxyglutarate ⇌ 2-Oxoglutarate + Nicotinamide adenine dinucleotide - reduced + H+ in the cytosol. 2-oxoglutarate reductase;2-oxoglutarate reductase ((R)-2-hydroxyglutarate-forming), encoded by TD01GL003628.
- (E)-glutaconyl-CoA [cytosol] + Sodium [cytosol] + H+ [cytosol] → CO2 [cytosol] + Crotonoyl-CoA [cytosol] + Sodium [periplasm]. glutaconyl-CoA decarboxylase, encoded by TD01GL000746.

NADPH repair (prokaryotes)
- (R)-NADPHX → (S)-NADPHX in the cytosol. NADPHX epimerase, encoded by TD01GL002381.
- ADP + (S)-NADPHX → AMP + Nicotinamide adenine dinucleotide phosphate - reduced + H+ + phosphate in the cytosol. (S)-NADPHX dehydratase, encoded by TD01GL002381.

sulfide oxidation III (persulfide dioxygenase)
- S-sulfanylglutathione + O2 → S-sulfinatoglutathione + H+ in the cytosol. S-sulfanylglutathione dioxygenase, encoded by TD01GL002586.

L-arginine degradation I (arginase pathway)
- H2O + L-Glutamate 5-semialdehyde + Nicotinamide adenine dinucleotide → L-Glutamate + Nicotinamide adenine dinucleotide - reduced + 2 H+ in the cytosol. 1-pyrroline-5-carboxylate dehydrogenase;L-glutamate gamma-semialdehyde dehydrogenase;Delta1-pyrroline-5-carboxylate dehydrogenase, encoded by TD01GL001349 or TD01GL001351.

L-arginine degradation VI (arginase 2 pathway)
- 2-Oxoglutarate + Ornithine ⇌ L-Glutamate + L-Glutamate 5-semialdehyde in the cytosol. ornithine aminotransferase;ornithine delta-transaminase;ornithine delta-aminotransferase;ornithine-delta-aminotransferase, encoded by TD01GL002787.
- L-Glutamate 5-semialdehyde → H2O + 1-Pyrroline-5-carboxylate + H+ in the cytosol. L-glutamate 5-semialdehyde dehydratase (spontaneous), no gene assigned.

trans-zeatin biosynthesis
- H2O + trans-zeatin riboside monophosphate → ribose-5-phosphate + trans-zeatin in the cytosol. trans-zeatin riboside monophosphate phosphoribohydrolase, encoded by TD01GL000399.
- H2O + N6-(Delta2-isopentenyl)-adenosine 5'-monophosphate → ribose-5-phosphate + N6-dimethylallyladenine in the cytosol. N6-(Delta2-isopentenyl)-adenosine 5'-monophosphate phosphoribohydrolase, encoded by TD01GL000399.

superpathway of bacteriochlorophyll a biosynthesis
- ATP + H2O + Magnesium + Protoporphyrin → ADP + Mg-protoporphyrin + 3 H+ + phosphate in the cytosol. magnesium chelatase, encoded by TD01GL001464.

urate conversion to allantoin III
- A(H2) + O2 + urate → (S)-5-hydroxyisourate + an oxidized electron carrier + H2O in the cytosol. factor-independent urate hydroxylase, encoded by TD01GL003023 or TD01GL001373.

glyphosate degradation II
- H2O + glyphosate + O2 → (aminomethyl)phosphonate + Glyoxylate + Hydrogen peroxide in the cytosol. glyphosate oxidase, encoded by TD01GL003211.

Limonene and pinene degradation
- ATP + Coenzyme A + Perillic acid → AMP + Diphosphate + Perillyl-CoA in the cytosol. perillate-CoA ligase, encoded by TD01GL001316.

fructose degradation
- ATP + beta-D-fructofuranose 1-phosphate → ADP + beta-D-fructose 1,6-bisphosphate + H+ in the cytosol. 1-phosphofructokinase, encoded by TD01GL001407.

polyisoprenoid biosynthesis (E. coli)
- 8 Isopentenyl diphosphate + Farnesyl diphosphate → 8 Diphosphate + di-trans,octa-cis-undecaprenyl diphosphate in the cytosol. ditrans,polycis-undecaprenyl-diphosphate synthase [(2E,6E)-farnesyl-diphosphate specific], encoded by TD01GL000527.

5-(carboxymethoxy)uridine biosynthesis
- Prephenate + S-Adenosyl-L-methionine → S-adenosyl-S-carboxymethyl-L-homocysteine + H2O + 3-phenyl-2-oxopropanoate in the cytosol. carboxy-S-adenosyl-L-methionine synthase, encoded by TD01GL002405.
- 5-HYDROXYU34-TRNA + S-adenosyl-S-carboxymethyl-L-homocysteine → 5-oxyacetylU34-tRNA + S-Adenosyl-L-homocysteine + H+ in the cytosol. tRNA U34 carboxymethyltransferase, encoded by TD01GL002406.

Kdo8N transfer to lipid IVA
- ATP + alpha-Kdo8N-(2rarr6)-lipid IVA → ADP + 4-O-phospho-alpha-Kdo8N-(2rarr6)-lipid IVA + H+ in the cytosol. 8-amino-3,8-dideoxy-D-manno-octulosonate kinase, encoded by TD01GL000016.

glutaminyl-tRNAgln biosynthesis via transamidation
- ATP + GLN-tRNAs + L-Glutamate → AMP + L-glutamyl-tRNAGln + Diphosphate in the cytosol. glutamyl-tRNAGln synthetase, encoded by TD01GL001051.
- ATP + H2O + L-Glutamine + L-glutamyl-tRNAGln → ADP + Charged-GLN-tRNAs + L-Glutamate + H+ + phosphate in the cytosol. glutamyl-tRNA(Gln) amidotransferase;aspartyl-tRNAAsn amidotransferase;glutamyl-tRNAGln amidotransferase, encoded by TD01GL002357 or TD01GL002358.

4-chlorocatechol degradation
- (2R)-2-chloro-2,5-dihydro-5-oxofuran-2-acetate ⇌ 3-chloro-cis,cis-muconate + H+ in the cytosol. 3-chloro-cis,cis-muconate dehalogenase;3-chloro-cis,cis-muconate cycloisomerase;2-chloro-2,5-dihydro-5-oxofuran-2-acetate lyase (decyclizing);chloromuconate cycloisomerase, encoded by TD01GL003512.

adenosylcobalamin biosynthesis I (anaerobic)
- 2 ATP + 2 H2O + cobyrinate + 2 L-Glutamine → 2 ADP + cob(II)yrinate a,c-diamide + 2 L-Glutamate + 2 H+ + 2 phosphate in the cytosol. cobyrinate a,c-diamide synthase;cobyrinate A,C-diamide synthase, encoded by TD01GL001466.

tetramethylpyrazine degradation
- H2O + (Z)-N,N'-(but-2-ene-2,3-diyl)diacetamide → acetamide + N-(3-oxobutan-2-yl)acetamide in the cytosol. (Z)-N,N'-(but-2-ene-2,3-diyl)diacetamide hydrolase, encoded by TD01GL002427.

methanofuran biosynthesis
- (5-formylfuran-3-yl)methyl phosphate + L-Alanine → [5-(aminomethyl)furan-3-yl]methyl phosphate + Pyruvate in the cytosol. 2-furaldehyde phosphate aminotransferase, encoded by TD01GL001625 or TD01GL000380.

superpathway of allantoin degradation in yeast
- (-)-Ureidoglycolate → Glyoxylate + Urea in the cytosol. ureidoglycolate urea-lyase;ureidoglycolate lyase, encoded by TD01GL003016.

limonene degradation III (to perillate)
- (4R)-limonene + Nicotinamide adenine dinucleotide - reduced + O2 + H+ → H2O + (4R)-perillyl alcohol + Nicotinamide adenine dinucleotide in the cytosol. limonene hydroxylase, encoded by TD01GL003229 or TD01GL002886 or TD01GL003292 or TD01GL003562 or TD01GL000240 or TD01GL001533 or TD01GL000067 or TD01GL000375.

putrescine degradation V
- Putrescine + Pyruvate ⇌ 4-aminobutanal + L-Alanine in the cytosol. polyamine aminotransferase;putrescine aminotransferase, encoded by TD01GL003377 or TD01GL003364 or TD01GL003386.

3-phenylpropanoate degradation
- H2O + 3-fumarylpyruvate → Fumarate + H+ + Pyruvate in the cytosol. fumarylpyruvate hydrolase;3-fumarylpyruvate hydrolase, encoded by TD01GL003172.

putrebactin biosynthesis
- Nicotinamide adenine dinucleotide phosphate - reduced + O2 + Putrescine → N-hydroxyputrescine + H2O + Nicotinamide adenine dinucleotide phosphate in the cytosol. putrescine N-hydroxylase, encoded by TD01GL003568.

4-nitrophenol degradation II
- 2-hydroxy-1,4-benzoquinone + Nicotinamide adenine dinucleotide - reduced + 2 H+ → hydroxyquinol + Nicotinamide adenine dinucleotide in the cytosol. hydroxybenzoquinone reductase;2-hydroxy-1,4-benzoquinone reductase, encoded by TD01GL001833.

nicotinate degradation III
- (S)-2-formylglutarate + Nicotinamide adenine dinucleotide - reduced + H+ → (S)-2-hydroxymethylglutarate + Nicotinamide adenine dinucleotide in the cytosol. 2-(hydroxymethyl)glutarate dehydrogenase, encoded by TD01GL001052.
- (R)-3-methylitaconate → dimethylmaleate in the cytosol. 3-methylitaconate Delta-isomerase, encoded by TD01GL001251.

Fluorobenzoate degradation
- ATP + N-Acetyl-D-glucosamine → ADP + N-acetyl-alpha-D-glucosamine 1-phosphate + H+ in the cytosol. N-acetyl-D-glucosamine 1-kinase, encoded by TD01GL002917.

purine ribonucleosides degradation
- Alpha-D-Ribose 1-phosphate ⇌ ribose-5-phosphate in the cytosol. phosphodeoxyribomutase;alpha-D-ribose 1,5-phosphomutase, encoded by TD01GL000924.

acetyl-CoA fermentation to butanoate II
- Acetoacetyl-CoA + Nicotinamide adenine dinucleotide phosphate - reduced + H+ → (3R)-3-hydroxybutanoyl-CoA + Nicotinamide adenine dinucleotide phosphate in the cytosol. acetoacetyl-CoA reductase;3-hydroxybutyryl-CoA dehydrogenase, encoded by TD01GL000448 or TD01GL001906.
- (3R)-3-hydroxybutanoyl-CoA ⇌ H2O + Crotonoyl-CoA in the cytosol. crotonyl-CoA hydratase, encoded by TD01GL003540.

L-methionine biosynthesis III
- Acetyl-CoA + L-Homoserine ⇌ Coenzyme A + O-acetyl-L-homoserine in the cytosol. homoserine O-acetyltransferase, encoded by TD01GL000705 or TD01GL000384.
- O-acetyl-L-homoserine + hydrogen sulfide ⇌ Acetate + L-Homocysteine + H+ in the cytosol. O-acetylhomoserine sulfhydrylase, encoded by TD01GL003474.